blankName (saracardoso/Metabolic_Models): Transport reactions (part 7 of 21)
Organism: Homo sapiens
4034 reactions and 586 genes.

1050. MAR05447
   aspartate [extracellular] + H+ [extracellular] + K+ [cytosol] + 3 Na+ [extracellular] -> aspartate [cytosol] + H+ [cytosol] + K+ [extracellular] + 3 Na+ [cytosol]
   Genes: SLC1A3 or SLC1A6 or SLC1A1 or SLC1A2 or SLC1A7
   Evidence: PMID 14530974 Closed in the default model.

1051. Aspartate Intake by System Asct-1 Transporter (MAR07811)
   aspartate [extracellular] + Na+ [extracellular] + proline [cytosol] -> aspartate [cytosol] + Na+ [cytosol] + proline [extracellular]
   Genes: SLC1A4
   Evidence: PMID 14502423, 11824937

1052. MAR06373
   H+ [extracellular] + proline [extracellular] -> H+ [cytosol] + proline [cytosol]
   Genes: SLC36A1 or SLC36A4 or SLC36A3 or SLC36A2
   Evidence: PMID 12748860 Closed in the default model.

1053. MAR05125
   proline [cytosol] + H+ [inner mitochondria] -> H+ [mitochondria] + proline [mitochondria]
   Evidence: PMID 11004451 Closed in the default model.

1054. MAR05126
   proline [mitochondria] + H+ [inner mitochondria] -> H+ [mitochondria] + proline [cytosol] Closed in the default model.

1055. Transport of L-Proline   via Proton Symport, Reversible, Lysosomal (MAR01650), EC 1.14.11.2
   H+ [lysosome] + proline [lysosome] <-> H+ [cytosol] + proline [cytosol]
   Genes: SLC36A1
   Evidence: PMID 11390972, 11959859

1056. Transport of L-Proline, Mitochondrial (MAR01654), EC 1.5.99.8
   proline [cytosol] -> proline [mitochondria] Closed in the default model.

1057. Hydrolysis of Glycylproline (MAR07193)
   H2O + L-Prolinylglycine <-> glycine + proline  (cytosol)
   Genes: PEPD
   Evidence: PMID 15552267

1058. Hydrolysis of Glycylycine for Uptake (MAR06898)
   H2O + Glycyl-Glycine <-> 2 glycine  (cytosol)
   Genes: CNDP2 or CNDP1
   Evidence: PMID 6993048, 4652039, 4919261, 20178671, 12473676

1059. Hydrolysis of Glycylsarcosine for Uptake (MAR06915)
   H2O + Glycylsarcosine <-> glycine + sarcosine  (cytosol)
   Genes: TPP1
   Evidence: PMID 6746633, 4778946, 7171621, 3293467

1060. Hydrolysis of Glycylleucine (MAR11411)
   H2O + Glycylleucine <-> glycine + leucine  (cytosol)
   Genes: DPEP1 or CNDP2
   Evidence: PMID 4074331, 964683

1061. Hydrolysis of Prolylglycine (MAR11414)
   H2O + Glycylproline <-> glycine + proline  (cytosol)
   Genes: PEPD
   Evidence: PMID 14580160, 2317925, 18340504

1062. Glutamate Intake by System Asct-1 Transporter (MAR08972)
   glutamate [extracellular] + Na+ [extracellular] + proline [cytosol] -> glutamate [cytosol] + Na+ [cytosol] + proline [extracellular]
   Genes: SLC1A4
   Evidence: PMID 14502423, 11824937 Closed in the default model.

1063. MAR05122
   glutamate [cytosol] + H+ [cytosol] -> glutamate [mitochondria] + H+ [mitochondria]
   Genes: SLC25A22 or SLC25A18
   Evidence: PMID 14598172, 8132483

1064. MAR08888
   glutamate [cytosol] -> glutamate [endoplasmic reticulum] Closed in the default model.

1065. Orotate-Glutamate Antiport (MAR09031), EC 3.1.1.31
   glutamate [cytosol] + orotate [extracellular] -> glutamate [extracellular] + orotate [cytosol]
   Genes: SLC22A7 Closed in the default model.

1066. Glutamate Transport by B0At3 (MAR09888)
   chloride [extracellular] + glutamate [extracellular] + Na+ [extracellular] -> chloride [cytosol] + glutamate [cytosol] + Na+ [cytosol]
   Genes: CLTRN and SLC6A18 Closed in the default model.

1067. MAR04875
   orotate [cytosol] <-> orotate [extracellular]
   Evidence: PMID 7419607

1068. Orotate Transporter (MAR11315)
   H+ [extracellular] + orotate [extracellular] -> H+ [cytosol] + orotate [cytosol]
   Evidence: PMID 21749716 Closed in the default model.

1069. MAR08938
   2 Na+ [extracellular] + proline [extracellular] -> 2 Na+ [cytosol] + proline [cytosol]
   Genes: SLC6A7 Closed in the default model.

1070. MAR09617
   chloride [extracellular] + Na+ [extracellular] + proline [extracellular] -> chloride [cytosol] + Na+ [cytosol] + proline [cytosol]
   Genes: SLC6A7 Closed in the default model.

1071. Transport of L-Proline by the Apical Imino Amino Acid Transporters (MAR07194)
   chloride [extracellular] + 2 Na+ [extracellular] + proline [extracellular] -> chloride [cytosol] + 2 Na+ [cytosol] + proline [cytosol]
   Genes: CLTRN and SLC6A20
   Evidence: PMID 19657969, 15632147, 18195088, 18400692 Closed in the default model.

1072. Transport of Methyl-Histidine by System L Transport (Lat1) (MAR09974), EC 3.1.1.4
   leucine [cytosol] + 3-Methylhistidine [extracellular] -> leucine [extracellular] + 3-Methylhistidine [cytosol]
   Evidence: PMID 2506342 Closed in the default model.

1073. Transport of Methyl-Histidine by System N Transport (MAR09973), EC 3.1.1.4
   Na+ [cytosol] + 3-Methylhistidine [cytosol] -> Na+ [extracellular] + 3-Methylhistidine [extracellular]
   Evidence: PMID 2506342 Closed in the default model.

1074. Transport of Methyl-Histidine by System L Transport (Lat2) (MAR09975), EC 3.1.1.4
   phenylalanine [cytosol] + 3-Methylhistidine [extracellular] <-> phenylalanine [extracellular] + 3-Methylhistidine [cytosol]
   Evidence: PMID 2506342

1075. Transport of Phenylalanine by Y+Lat1 Or Y+Lat2 with Symport of H (MAR07189)
   arginine [cytosol] + H+ [extracellular] + phenylalanine [extracellular] -> arginine [extracellular] + H+ [cytosol] + phenylalanine [cytosol]
   Genes: (SLC7A6 and SLC3A2) or (SLC7A7 and SLC3A2)
   Evidence: PMID 11546643, 18195088

1076. MAR05115
   phenylalanine [cytosol] + H+ [inner mitochondria] -> H+ [mitochondria] + phenylalanine [mitochondria]

1077. MAR05116
   phenylalanine [mitochondria] + H+ [inner mitochondria] -> H+ [mitochondria] + phenylalanine [cytosol] Closed in the default model.

1078. Phenylalanine Transport by B0At3 (MAR09898)
   chloride [extracellular] + Na+ [extracellular] + phenylalanine [extracellular] -> chloride [cytosol] + Na+ [cytosol] + phenylalanine [cytosol]
   Genes: CLTRN and SLC6A18 Closed in the default model.

1079. MAR04982
   sarcosine [cytosol] <-> sarcosine [extracellular]
   Evidence: PMID 11004451, 4684694, 5096515, 7388024

1080. MAR08731
   sarcosine [cytosol] <-> sarcosine [mitochondria]

1081. MAR03850
   sarcosine [cytosol] -> sarcosine [peroxisome] Closed in the default model.

1082. MAR05794
   Na+ [extracellular] + threonine [extracellular] + valine [cytosol] -> Na+ [cytosol] + threonine [cytosol] + valine [extracellular]
   Genes: SLC7A6
   Evidence: PMID 14770309, 14770310

1083. MAR05704
   Na+ [extracellular] + threonine [cytosol] + tyrosine [extracellular] -> Na+ [cytosol] + threonine [extracellular] + tyrosine [cytosol]
   Genes: SLC7A6
   Evidence: PMID 14770309, 14770310

1084. Transport of L-Threonine by Atb0 Transporter (MAR07593)
   chloride [extracellular] + 2 Na+ [extracellular] + threonine [extracellular] -> chloride [cytosol] + 2 Na+ [cytosol] + threonine [cytosol]
   Genes: SLC6A14
   Evidence: PMID 18195088 Closed in the default model.

1085. MAR05779
   Na+ [extracellular] + threonine [cytosol] + valine [extracellular] -> Na+ [cytosol] + threonine [extracellular] + valine [cytosol]
   Genes: SLC7A6
   Evidence: PMID 14770309, 14770310

1086. MAR05089
   valine [cytosol] -> valine [extracellular]
   Genes: (SLC7A8 and SLC3A2) or SLC7A2 or SLC7A5 or SLC36A1 or SLC7A1 or SLC43A1 or SLC7A7 or SLC7A3 or SLC43A2
   Evidence: PMID 12930836, 16288981, 911815, 10049700, 10574970, 11389679, 11557028, 11564694, 12824232, 14574404 Closed in the default model.

1087. MAR05314
   Na+ [extracellular] + valine [extracellular] -> Na+ [cytosol] + valine [cytosol]
   Genes: SLC6A15 or SLC6A19 or SLC6A14
   Evidence: PMID 12930836, 17322374 Closed in the default model.

1088. MAR05529
   tryptophan [cytosol] + valine [extracellular] <-> tryptophan [extracellular] + valine [cytosol]
   Genes: SLC7A5 or ABCA1
   Evidence: PMID 14770309, 14770310

1089. MAR05317
   Na+ [extracellular] + tryptophan [extracellular] -> Na+ [cytosol] + tryptophan [cytosol]
   Genes: SLC6A19 or SLC6A14 Closed in the default model.

1090. MAR05080
   tryptophan [cytosol] -> tryptophan [extracellular]
   Genes: (SLC7A8 and SLC3A2) or SLC7A2 or SLC7A5 or SLC16A10 or SLC36A1 or SLC7A1 or SLC43A1 or SLC7A7 or SLC7A3 or SLC43A2
   Evidence: PMID 12930836, 16288981, 911815, 10049700, 10574970, 11389679, 11557028, 11564694, 12824232, 14574404 Closed in the default model.

1091. MAR05524
   tryptophan [cytosol] + tyrosine [extracellular] <-> tryptophan [extracellular] + tyrosine [cytosol]
   Genes: SLC7A5
   Evidence: PMID 14770309, 14770310

1092. MAR05668
   Na+ [extracellular] + tryptophan [extracellular] + tyrosine [cytosol] -> Na+ [cytosol] + tryptophan [cytosol] + tyrosine [extracellular]
   Genes: SLC7A6 or SLC7A5
   Evidence: PMID 14770309, 14770310

1093. MAR05697
   Na+ [extracellular] + tryptophan [cytosol] + tyrosine [extracellular] -> Na+ [cytosol] + tryptophan [extracellular] + tyrosine [cytosol]
   Genes: SLC7A6
   Evidence: PMID 14770309, 14770310

1094. MAR05673
   Na+ [extracellular] + tryptophan [extracellular] + valine [cytosol] -> Na+ [cytosol] + tryptophan [cytosol] + valine [extracellular]
   Genes: SLC7A6 or SLC7A5
   Evidence: PMID 14770309, 14770310

1095. MAR05772
   Na+ [extracellular] + tryptophan [cytosol] + valine [extracellular] -> Na+ [cytosol] + tryptophan [extracellular] + valine [cytosol]
   Genes: SLC7A6
   Evidence: PMID 14770309, 14770310

1096. Transport of L-Tryptophan by Atb0 Transporter (MAR07595)
   chloride [extracellular] + 2 Na+ [extracellular] + tryptophan [extracellular] -> chloride [cytosol] + 2 Na+ [cytosol] + tryptophan [cytosol]
   Genes: SLC6A14
   Evidence: PMID 18195088 Closed in the default model.

1097. Transport of 3-Hydroxy-L-Kynurenine (MAR09736)
   tryptophan [cytosol] + 3-hydroxy-L-kynurenine [extracellular] <-> 3-hydroxy-L-kynurenine [cytosol] + tryptophan [extracellular]
   Genes: SLC7A5

1098. Tyrptophan Transport by B0At3 (MAR09907)
   chloride [extracellular] + Na+ [extracellular] + tryptophan [extracellular] -> chloride [cytosol] + Na+ [cytosol] + tryptophan [cytosol]
   Genes: CLTRN and SLC6A18 Closed in the default model.

1099. MAR05546
   tyrosine [cytosol] + valine [extracellular] <-> tyrosine [extracellular] + valine [cytosol]
   Genes: SLC7A5
   Evidence: PMID 14770309, 14770310

1100. MAR05318
   Na+ [extracellular] + tyrosine [extracellular] -> Na+ [cytosol] + tyrosine [cytosol]
   Genes: SLC6A19 or SLC6A14 Closed in the default model.

1101. MAR05074
   tyrosine [cytosol] -> tyrosine [extracellular]
   Genes: (SLC7A8 and SLC3A2) or SLC7A2 or SLC7A5 or SLC16A10 or SLC36A1 or SLC7A1 or SLC43A1 or SLC7A7 or SLC7A3 or SLC43A2
   Evidence: PMID 12930836, 16288981, 911815, 10049700, 10574970, 11389679, 11557028, 11564694, 12824232, 14574404 Closed in the default model.

1102. MAR05703
   Na+ [extracellular] + tyrosine [extracellular] + valine [cytosol] -> Na+ [cytosol] + tyrosine [cytosol] + valine [extracellular]
   Genes: SLC7A6
   Evidence: PMID 14770309, 14770310

1103. MAR05774
   Na+ [extracellular] + tyrosine [cytosol] + valine [extracellular] -> Na+ [cytosol] + tyrosine [extracellular] + valine [cytosol]
   Genes: SLC7A6
   Evidence: PMID 14770309, 14770310

1104. Transport of L-Tyrosine by Atb0 Transporter (MAR07657)
   chloride [extracellular] + 2 Na+ [extracellular] + tyrosine [extracellular] -> chloride [cytosol] + 2 Na+ [cytosol] + tyrosine [cytosol]
   Genes: SLC6A14
   Evidence: PMID 18195088 Closed in the default model.

1105. MAR05099
   tyrosine [cytosol] + H+ [inner mitochondria] -> H+ [mitochondria] + tyrosine [mitochondria]
   Evidence: PMID 12930836, 16288981, 911815, 10049700, 10574970, 11389679, 11557028, 11564694, 12824232, 14574404 Closed in the default model.

1106. Vesicular Transport (MAR02299)
   tyrosine [cytosol] -> tyrosine [mitochondria]
   Evidence: PMID 10049700, 10574970, 11389679, 11557028, 11564694, 12824232, 12930836, 14574404, 16288981, 911815

1107. Tyrosine Transport by B0At3 (MAR09908)
   chloride [extracellular] + Na+ [extracellular] + tyrosine [extracellular] -> chloride [cytosol] + Na+ [cytosol] + tyrosine [cytosol]
   Genes: CLTRN and SLC6A18 Closed in the default model.

1108. MAR05118
   valine [cytosol] + H+ [inner mitochondria] -> H+ [mitochondria] + valine [mitochondria] Closed in the default model.

1109. Valine Reversible Mitochondrial Transport (MAR01821)
   valine [cytosol] -> valine [mitochondria]
   Evidence: PMID 11004451 Closed in the default model.

1110. MAR09598
   chloride [extracellular] + 2 Na+ [extracellular] + valine [extracellular] -> chloride [cytosol] + 2 Na+ [cytosol] + valine [cytosol]
   Genes: SLC6A9 or SLC6A14 Closed in the default model.

1111. Valine Transport by B0At3 (MAR09909)
   chloride [extracellular] + Na+ [extracellular] + valine [extracellular] -> chloride [cytosol] + Na+ [cytosol] + valine [cytosol]
   Genes: CLTRN and SLC6A18 Closed in the default model.

1112. MAR05952
   ornithine [extracellular] + threonine [cytosol] -> ornithine [cytosol] + threonine [extracellular]
   Genes: SLC7A9 and SLC7A6 and SLC3A1
   Evidence: PMID 14770309, 14770310

1113. MAR05117
   threonine [cytosol] -> threonine [mitochondria]
   Evidence: PMID 911815, 12930836, 16288981 Closed in the default model.

1114. MAR09597
   chloride [extracellular] + methionine [extracellular] + 2 Na+ [extracellular] -> chloride [cytosol] + methionine [cytosol] + 2 Na+ [cytosol]
   Genes: SLC6A9 or SLC6A14 Closed in the default model.

1115. Methionine Transport by B0At3 (MAR09895)
   chloride [extracellular] + methionine [extracellular] + Na+ [extracellular] -> chloride [cytosol] + methionine [cytosol] + Na+ [cytosol]
   Genes: CLTRN and SLC6A18 Closed in the default model.

1116. MAR08917
   lysine [extracellular] + Na+ [extracellular] -> lysine [cytosol] + Na+ [cytosol]
   Genes: SLC22A5 or SLC6A14 Closed in the default model.

1117. MAR09596
   chloride [extracellular] + lysine [extracellular] + 2 Na+ [extracellular] -> chloride [cytosol] + lysine [cytosol] + 2 Na+ [cytosol]
   Genes: SLC6A9 or SLC6A14 Closed in the default model.

1118. MAR05105
   H+ [cytosol] + ornithine [mitochondria] -> H+ [mitochondria] + ornithine [cytosol]
   Genes: SLC25A15 or SLC25A2
   Evidence: PMID 14598172, 8132483

1119. Mitochondrial Carrier (Mc) Tcdb:2.A.29.19.1 (MAR02271)
   citrulline [cytosol] + ornithine [mitochondria] -> citrulline [mitochondria] + ornithine [cytosol]
   Genes: SLC25A2
   Evidence: PMID 14770309, 14770310 Closed in the default model.

1120. MAR06325
   histidine [cytosol] + H+ [inner mitochondria] -> H+ [mitochondria] + histidine [mitochondria]
   Genes: SLC25A2 Closed in the default model.

1121. MAR06326
   histidine [mitochondria] + H+ [inner mitochondria] -> H+ [mitochondria] + histidine [cytosol]
   Genes: SLC25A2
   Evidence: PMID 14598172, 8132483 Closed in the default model.

1122. MAR09593
   chloride [extracellular] + histidine [extracellular] + 2 Na+ [extracellular] -> chloride [cytosol] + histidine [cytosol] + 2 Na+ [cytosol]
   Genes: SLC6A9 or SLC6A14 Closed in the default model.

1123. MAR06380
   glutamine [extracellular] + H+ [cytosol] + Na+ [extracellular] -> glutamine [cytosol] + H+ [extracellular] + Na+ [cytosol]
   Genes: SLC38A5 or SLC38A1 or SLC38A2 or SLC38A4 or SLC6A14
   Evidence: PMID 12845534 Closed in the default model.

1124. MAR08733
   D-serine [cytosol] + glutamine [extracellular] -> D-serine [extracellular] + glutamine [cytosol]
   Genes: SLC7A10 and SLC3A2 Closed in the default model.

1125. MAR09191
   D-serine [extracellular] -> D-serine [cytosol]
   Genes: SLC7A10 and SLC3A2 Closed in the default model.

1126. MAR08734
   D-serine [cytosol] + glycine [extracellular] -> D-serine [extracellular] + glycine [cytosol]
   Genes: SLC7A10 and SLC3A2 Closed in the default model.

1127. Transport of L-Glutamine by Atb0 Transporter (MAR06896)
   chloride [extracellular] + glutamine [extracellular] + 2 Na+ [extracellular] -> chloride [cytosol] + glutamine [cytosol] + 2 Na+ [cytosol]
   Genes: SLC6A14
   Evidence: PMID 18195088 Closed in the default model.

1128. Glutamine Transport by B0At3 (MAR09887)
   chloride [extracellular] + glutamine [extracellular] + Na+ [extracellular] -> chloride [cytosol] + glutamine [cytosol] + Na+ [cytosol]
   Genes: CLTRN and SLC6A18 Closed in the default model.

1129. MAR09606
   glycine [extracellular] + H+ [cytosol] + Na+ [extracellular] -> glycine [cytosol] + H+ [extracellular] + Na+ [cytosol]
   Genes: SLC38A5

1130. MAR09616
   chloride [extracellular] + glycine [extracellular] + Na+ [extracellular] -> chloride [cytosol] + glycine [cytosol] + Na+ [cytosol]
   Genes: SLC6A5 or SLC6A9 Closed in the default model.

1131. Diffusion of Putriscine into the Endothelial Cells (MAR08989)
   putrescine [extracellular] -> putrescine [cytosol]
   Evidence: PMID 9505881, 11564949 Closed in the default model.

1132. MAR04959
   putrescine [cytosol] -> putrescine [mitochondria]
   Evidence: PMID 1526979 Closed in the default model.

1133. Transport of Hydroxy-Proline (MAR07753)
   alanine [extracellular] + Na+ [extracellular] + trans-4-hydroxy-L-proline [cytosol] -> alanine [cytosol] + Na+ [cytosol] + trans-4-hydroxy-L-proline [extracellular]
   Genes: SLC1A4
   Evidence: PMID 14502423, 17475673 Closed in the default model.

1134. Transport of L-Oh-Proline by the Apical Imino Amino Acid Transporters in Kidney And Intestine (MAR06860)
   chloride [extracellular] + 2 Na+ [extracellular] + trans-4-hydroxy-L-proline [extracellular] -> chloride [cytosol] + 2 Na+ [cytosol] + trans-4-hydroxy-L-proline [cytosol]
   Genes: CLTRN and SLC6A20
   Evidence: PMID 19657969, 15632147, 18195088, 18400692, 19184091 Closed in the default model.

1135. Transport of Trans-4-Hydroxy-L-Proline (MAR09002)
   trans-4-hydroxy-L-proline [extracellular] <-> trans-4-hydroxy-L-proline [mitochondria]

1136. Alanine Transport by B0At3 (MAR09869)
   alanine [extracellular] + chloride [extracellular] + Na+ [extracellular] -> alanine [cytosol] + chloride [cytosol] + Na+ [cytosol]
   Genes: CLTRN and SLC6A18 Closed in the default model.

1137. MAR09601
   beta-alanine [extracellular] + chloride [extracellular] + 2 Na+ [extracellular] -> beta-alanine [cytosol] + chloride [cytosol] + 2 Na+ [cytosol]
   Genes: SLC6A6 or SLC6A9 or SLC6A14 Closed in the default model.

1138. MAR07736
   ATP [cytosol] + 3 beta-alanine [cytosol] + H2O [cytosol] -> ADP [cytosol] + 3 beta-alanine [extracellular] + H+ [cytosol] + Pi [cytosol]
   Genes: SLC32A1

1139. MAR04952
   beta-alanine [extracellular] -> beta-alanine [cytosol]
   Evidence: PMID 10721894, 11787643, 12269802, 12504794, 16955229, 17401668, 18599538, 3132542, 487087, 551321, 6418146, 7731061, 8010975, 8382624, 8654117, 8899554, 911815, 917262 Closed in the default model.

1140. MAR04953
   beta-alanine [cytosol] <-> beta-alanine [mitochondria]
   Evidence: PMID 10721894, 11787643, 12269802, 12504794, 16955229, 17401668, 18599538, 3132542, 487087, 551321, 6418146, 7731061, 8010975, 8382624, 8654117, 8899554, 911815, 917262

1141. B-Alanine Secretion via Secretory Vesicle (ATP Driven) (MAR00087), EC 2.3.1.65
   ATP [cytosol] + beta-alanine [cytosol] + H2O [cytosol] -> ADP [cytosol] + beta-alanine [extracellular] + H+ [cytosol] + Pi [cytosol]
   Genes: SLC32A1
   Evidence: PMID 12750892, 15383652 Closed in the default model.

1142. MAR09602
   beta-alanine [extracellular] + 2 chloride [extracellular] + 3 Na+ [extracellular] -> beta-alanine [cytosol] + 2 chloride [cytosol] + 3 Na+ [cytosol]
   Genes: SLC6A12 Closed in the default model.

1143. Transport of Beta Alanine by Pat1 in Renal And Intestinal Cells (MAR06866)
   beta-alanine [extracellular] + H+ [extracellular] -> beta-alanine [cytosol] + H+ [cytosol]
   Genes: SLC36A1
   Evidence: PMID 17123464, 18400692, 11390972, 15345686, 18195088 Closed in the default model.

1144. MAR09603
   betaine [extracellular] + 2 chloride [extracellular] + 3 Na+ [extracellular] -> betaine [cytosol] + 2 chloride [cytosol] + 3 Na+ [cytosol]
   Genes: SLC6A12 Closed in the default model.

1145. MAR09613
   4-aminobutyrate [extracellular] + chloride [extracellular] + 2 Na+ [extracellular] -> 4-aminobutyrate [cytosol] + chloride [cytosol] + 2 Na+ [cytosol]
   Genes: SLC6A13 or SLC6A11 or SLC6A1 Closed in the default model.

1146. MAR09620
   chloride [extracellular] + choline [extracellular] + Na+ [extracellular] -> chloride [cytosol] + choline [cytosol] + Na+ [cytosol]
   Genes: SLC5A7 Closed in the default model.

1147. MAR04954
   choline [cytosol] <-> choline [extracellular]
   Genes: SLC44A1 or SLC22A2 or SLC44A2 or SLC44A5 or SLC44A3 or SLC22A1 or SLC22A5 or SLC44A4
   Evidence: PMID 16636297, 18632827, 8707261

1148. MAR07734
   choline [extracellular] + Na+ [extracellular] -> choline [cytosol] + Na+ [cytosol]
   Genes: SLC5A7 Closed in the default model.

1149. MAR08657
   choline [cytosol] <-> choline [mitochondria]

1150. MAR08361
   choline [cytosol] -> choline [nucleus] Closed in the default model.

1151. MAR08524
   choline [cytosol] -> choline [Golgi apparatus] Closed in the default model.

1152. MAR08526
   choline [cytosol] -> choline [endoplasmic reticulum] Closed in the default model.

1153. Chloride Transport via Hydroxide Antiport (2:1) (MAR00126), EC 2.7.3.2
   2 chloride [extracellular] + H2O [cytosol] -> 2 chloride [cytosol] + H2O [extracellular]
   Genes: SLC26A6
   Evidence: PMID 12759755 Closed in the default model.

1154. Neurotransmitter:Sodium Symporter (Nss) Tcdb:2.A.22.3.3 (MAR02388), EC 2.3.1.86
   chloride [extracellular] + Na+ [extracellular] + taurine [extracellular] -> chloride [cytosol] + Na+ [cytosol] + taurine [cytosol]
   Genes: SLC6A6
   Evidence: PMID 12719981

1155. MAR04986
   taurine [cytosol] <-> taurine [peroxisome]
   Genes: SLC6A6

1156. MAR05452
   Na+ [cytosol] + taurine [cytosol] <-> Na+ [peroxisome] + taurine [peroxisome]
   Genes: SLC6A6

1157. Secretion of Taurine (MAR08995)
   taurine [cytosol] -> taurine [extracellular]
   Evidence: PMID 14992263

1158. MAR05451
   2 Na+ [extracellular] + taurine [extracellular] -> 2 Na+ [cytosol] + taurine [cytosol]
   Genes: SLC6A6

1159. Transport of Taurine by Pat1 (MAR07589)
   H+ [extracellular] + taurine [extracellular] -> H+ [cytosol] + taurine [cytosol]
   Genes: SLC36A1
   Evidence: PMID 19074966, 18195088, 18400692, 15345686, 17123464, 11416204 Closed in the default model.

1160. Transport of Guanidinoacetic Acid (MAR09170)
   chloride [extracellular] + 2 Na+ [extracellular] + guanidinoacetate [extracellular] -> chloride [cytosol] + guanidinoacetate [cytosol] + 2 Na+ [cytosol] Closed in the default model.

1161. Transport of Guanidinoacetic Acid (MAR09186)
   guanidinoacetate [extracellular] <-> guanidinoacetate [cytosol]

1162. Transport of 3-Ureidopropionate (MAR09459)
   chloride [extracellular] + 2 Na+ [extracellular] + 3-ureidopropionate [extracellular] -> 3-ureidopropionate [cytosol] + chloride [cytosol] + 2 Na+ [cytosol] Closed in the default model.

1163. Carnitine Transport by Atb0 (MAR09875)
   chloride [extracellular] + L-carnitine [extracellular] + 2 Na+ [extracellular] -> chloride [cytosol] + L-carnitine [cytosol] + 2 Na+ [cytosol]
   Genes: SLC6A14 Closed in the default model.

1164. MAR08676
   L-carnitine [cytosol] -> L-carnitine [extracellular]
   Genes: SLC22A4 or SLC22A5 Closed in the default model.

1165. MAR08677
   L-carnitine [extracellular] + Na+ [extracellular] -> L-carnitine [cytosol] + Na+ [cytosol]
   Genes: SLC22A16 or SLC22A15 or SLC22A5 Closed in the default model.

1166. MAR00158
   butyryl-CoA [mitochondria] + L-carnitine [cytosol] <-> butyryl-CoA [cytosol] + L-carnitine [mitochondria]
   Genes: ELOVL5 or AGPAT4 or PNPLA3 or TAFAZZIN or LPCAT3 or LPGAT1 or MBOAT7 or ESCO1 or MBOAT2 or EGFR or OXSM or AGPAT3 or SLC33A1 or ELOVL6 or ESCO2 or LPCAT4 or HYAL3 or ELOVL2
   Evidence: PMID 14598172, 6361812, 8132483

1167. MAR00157
   butyryl-CoA [cytosol] -> butyryl-CoA [mitochondria] Closed in the default model.

1168. Transport of Hexadecenoate (N-C16:1) via Carnitine Antiport, Mitochondrial (MAR11304), EC 2.7.1.91
   L-carnitine [mitochondria] + palmitolate [cytosol] -> L-carnitine [cytosol] + palmitolate [mitochondria]
   Evidence: PMID 22041191 Closed in the default model.

1169. MAR02590
   L-carnitine [cytosol] -> L-carnitine [mitochondria]
   Genes: SLC25A20 or SLC22A5
   Evidence: PMID 10460205, 1296165, 16288981, 17466261, 2199597, 6219439, 6361812, 8353366 Closed in the default model.

1170. MAR03026
   L-carnitine [cytosol] -> L-carnitine [peroxisome]
   Genes: SLC22A5
   Evidence: PMID 10460205, 1296165, 16288981, 17466261, 2199597, 6219439, 6361812, 8353366 Closed in the default model.

1171. Facilitated Diffusion (MAR02278)
   L-carnitine [cytosol] + L-palmitoylcarnitine [peroxisome] <-> L-carnitine [peroxisome] + L-palmitoylcarnitine [cytosol]
   Evidence: PMID 14598172, 1735445, 18406340, 1988962, 2351134, 2355017, 6361812, 7892212, 8132483

1172. Esterification of Butyrylcoa to Butyrylcarnitine for Transport (MAR04678)
   butyryl-CoA + L-carnitine <-> CoA + O-butanoylcarnitine  (peroxisome)
   Genes: CROT
   Evidence: PMID 11356164, 15492013

1173. Transport of Bytyrylcarnitine from Peroxisomes (MAR04674)
   O-butanoylcarnitine [peroxisome] <-> O-butanoylcarnitine [cytosol]
   Genes: SLC25A20
   Evidence: PMID 11257506

1174. Transport of Bytyrylcarnitine into Mitochondrial Matrix (MAR04677)
   O-butanoylcarnitine [cytosol] <-> O-butanoylcarnitine [mitochondria]
   Genes: SLC25A20
   Evidence: PMID 11257506

1175. Transport of Butyryl Carnitine (MAR11257)
   O-butanoylcarnitine [extracellular] <-> O-butanoylcarnitine [cytosol]

1176. Esterification of Of Hexanoylcoa for Transport into Cytosol (MAR04722)
   hexanoyl-CoA + L-carnitine <-> CoA + Hexanoyl Carnitine  (peroxisome)
   Genes: CROT
   Evidence: PMID 15492013

1177. Transport of Hexanoylcarnitine into Cytosol (MAR04726)
   Hexanoyl Carnitine [peroxisome] <-> Hexanoyl Carnitine [cytosol]
   Genes: SLC25A20
   Evidence: PMID 11257506

1178. Transport of Hexanoyl Carnitine (MAR11261)
   Hexanoyl Carnitine [extracellular] <-> Hexanoyl Carnitine [cytosol]

1179. Transport of L-Palmitoylcarnitine (MAR09917)
   L-palmitoylcarnitine [cytosol] + Na+ [cytosol] -> Na+ [extracellular] + L-palmitoylcarnitine [extracellular]
   Genes: SLC22A5 Closed in the default model.

1180. Transport of L-Palmitoylcarnitine (MAR11276)
   L-palmitoylcarnitine [extracellular] <-> L-palmitoylcarnitine [cytosol]

1181. MAR02777
   L-carnitine [cytosol] -> L-carnitine [endoplasmic reticulum]
   Genes: SLC22A5
   Evidence: PMID 10460205, 1296165, 16288981, 17466261, 2199597, 6219439, 6361812, 8353366 Closed in the default model.

1182. Utilized Transport (MAR02427)
   arachidonate [cytosol] + L-carnitine [endoplasmic reticulum] <-> arachidonate [endoplasmic reticulum] + L-carnitine [cytosol]
   Evidence: PMID 17466261

1183. Intracellular Transport (MAR00078)
   arachidonate [cytosol] <-> arachidonate [endoplasmic reticulum]

1184. L-Carnitine Outward Transport (H+ Antiport) (MAR00137)
   H+ [extracellular] + L-carnitine [cytosol] -> H+ [cytosol] + L-carnitine [extracellular]
   Genes: SLC22A4
   Evidence: PMID 12883891 Closed in the default model.

1185. Transport of Hexadecenoate (N-C16:1) via Carnitine Antiport (MAR11303), EC 2.7.8.27
   L-carnitine [extracellular] + palmitolate [cytosol] <-> L-carnitine [cytosol] + palmitolate [extracellular]
   Evidence: PMID 22041191

1186. Facilitated Diffusion (MAR02279)
   L-carnitine [cytosol] + linoleic-carnitine [peroxisome] -> L-carnitine [peroxisome] + linoleic-carnitine [cytosol]
   Evidence: PMID 14598172, 1735445, 18406340, 1988962, 2351134, 2355017, 6361812, 7892212, 8132483

1187. Transport of Linoleyl Carnitine, Sodium Symport (MAR09959), EC 3.1.1.4
   linoleic-carnitine [cytosol] + Na+ [cytosol] -> Na+ [extracellular] + linoleic-carnitine [extracellular] Closed in the default model.

1188. Transport of Linoleyl Carnitine, Diffusion (MAR10383)
   linoleic-carnitine [cytosol] <-> linoleic-carnitine [extracellular]

1189. Transport of Linoleyl Carnitine (MAR11273)
   linoleic-carnitine [extracellular] -> linoleic-carnitine [cytosol] Closed in the default model.

1190. Facilitated Diffusion (MAR02280)
   L-carnitine [cytosol] + arachidonyl-carnitine [peroxisome] -> arachidonyl-carnitine [cytosol] + L-carnitine [peroxisome]
   Evidence: PMID 14598172, 1735445, 18406340, 1988962, 2351134, 2355017, 6361812, 7892212, 8132483

1191. Utilized Transport (MAR02429)
   L-carnitine [endoplasmic reticulum] + palmitate [cytosol] <-> L-carnitine [cytosol] + palmitate [endoplasmic reticulum]
   Evidence: PMID 17466261

1192. Utilized Transport (MAR02431)
   L-carnitine [endoplasmic reticulum] + oleate [cytosol] <-> L-carnitine [cytosol] + oleate [endoplasmic reticulum]
   Evidence: PMID 17466261

1193. Utilized Transport (MAR02432)
   L-carnitine [endoplasmic reticulum] + stearidonic acid [cytosol] <-> L-carnitine [cytosol] + stearidonic acid [endoplasmic reticulum]
   Evidence: PMID 17466261

1194. Utilized Transport (MAR02473)
   gamma-linolenate [endoplasmic reticulum] + L-carnitine [cytosol] -> gamma-linolenate [cytosol] + L-carnitine [endoplasmic reticulum]
   Evidence: PMID 17466261 Closed in the default model.

1195. MAR00403
   ATP [cytosol] + gamma-linolenate [cytosol] + H2O [cytosol] -> ADP [cytosol] + gamma-linolenate [extracellular] + H+ [cytosol] + Pi [cytosol]
   Genes: ABCA1
   Evidence: PMID 16858612

1196. MAR00016
   0.0001 (10Z)-heptadecenoic acid + 0.0023 (11Z,14Z)-eicosadienoic acid + 0.0003 (11Z,14Z,17Z)-eicosatrienoic acid + 0.0002 (13Z)-eicosenoic acid + 0.003 (13Z)-octadecenoic acid + 0.0001 (13Z,16Z)-docosadienoic acid + 0.0001 (4Z,7Z,10Z,13Z,16Z)-DPA + 0.0001 (6Z,9Z)-octadecadienoic acid + 0.0001 (6Z,9Z,12Z,15Z,18Z)-TPA + 0.0001 (6Z,9Z,12Z,15Z,18Z,21Z)-THA + 0.0001 (7Z)-octadecenoic acid + 0.0004 (7Z)-tetradecenoic acid + 0.0023 (9E)-tetradecenoic acid + 0.0001 (9Z,12Z,15Z,18Z)-TTA + 0.0001 (9Z,12Z,15Z,18Z,21Z)-TPA + 0.0001 10,13,16,19-docosatetraenoic acid + 0.0001 10,13,16-docosatriynoic acid + 0.0001 12,15,18,21-tetracosatetraenoic acid + 0.0001 13,16,19-docosatrienoic acid + 0.0045 7-palmitoleic acid + 0.0002 8,11-eicosadienoic acid + 0.001 9-eicosenoic acid + 0.0037 9-heptadecylenic acid + 0.0008 adrenic acid + 0.0051 arachidonate + 0.0002 behenic acid + 0.0001 cerotic acid + 0.0001 cis-cetoleic acid + 0.0002 cis-erucic acid + 0.0046 cis-gondoic acid + 0.0204 cis-vaccenic acid + 0.0012 DHA + 0.0021 dihomo-gamma-linolenate + 0.0009 DPA + 0.0009 eicosanoate + 0.0001 elaidate + 0.0009 EPA + 0.0005 gamma-linolenate + 0.0001 henicosanoic acid + 0.0061 lauric acid + 0.0001 lignocerate + 0.1573 linoleate + 0.0073 linolenate + 0.0001 margaric acid + 0.0001 mead acid + 0.035 myristic acid + 0.0001 nervonic acid + 0.0001 nonadecylic acid + 0.383 oleate + 0.0004 omega-3-arachidonic acid + 0.2478 palmitate + 0.0395 palmitolate + 0.0039 pentadecylic acid + 0.0001 physeteric acid + 0.0613 stearate + 0.0001 stearidonic acid + 0.0001 tricosanoic acid + 0.0001 tridecylic acid + 0.0001 ximenic acid -> NEFA blood pool out  (extracellular) Closed in the default model.

1197. MAR00400
   gamma-linolenate [extracellular] -> gamma-linolenate [cytosol]
   Genes: SLC27A6 or FABP3 or SLC27A1 or CD36 or SLC27A3 or FABP2 or FABP1 or FABP7 or FABP5 or SLC27A4 or FABP6 or FABP4 or FABP12 or FABP9
   Evidence: PMID 12883891, 12856180, 11023036, 1554704, 18021224, 4553030, 793184, 8725559, 8781017, 12739169 Closed in the default model.

1198. Utilized Transport (MAR02471)
   L-carnitine [endoplasmic reticulum] + linoleate [cytosol] -> L-carnitine [cytosol] + linoleate [endoplasmic reticulum]
   Evidence: PMID 17466261 Closed in the default model.

1199. Utilized Transport (MAR02474)
   L-carnitine [cytosol] + linolenate [endoplasmic reticulum] -> L-carnitine [endoplasmic reticulum] + linolenate [cytosol]
   Evidence: PMID 17466261 Closed in the default model.

1200. Utilized Transport (MAR02476)
   L-carnitine [endoplasmic reticulum] + palmitolate [cytosol] -> L-carnitine [cytosol] + palmitolate [endoplasmic reticulum]
   Evidence: PMID 17466261 Closed in the default model.

1201. Utilized Transport (MAR02477)
   dihomo-gamma-linolenate [endoplasmic reticulum] + L-carnitine [cytosol] -> dihomo-gamma-linolenate [cytosol] + L-carnitine [endoplasmic reticulum]
   Evidence: PMID 17466261 Closed in the default model.

1202. MAR00407
   ATP [cytosol] + dihomo-gamma-linolenate [cytosol] + H2O [cytosol] -> ADP [cytosol] + dihomo-gamma-linolenate [extracellular] + H+ [cytosol] + Pi [cytosol]
   Genes: ABCA1
   Evidence: PMID 16858612

1203. MAR00404
   dihomo-gamma-linolenate [extracellular] -> dihomo-gamma-linolenate [cytosol]
   Genes: SLC27A6 or FABP3 or SLC27A1 or CD36 or SLC27A3 or FABP2 or FABP1 or FABP7 or FABP5 or SLC27A4 or FABP6 or FABP4 or FABP12 or FABP9
   Evidence: PMID 12856180, 12883891, 11023036, 1554704, 18021224, 4553030, 793184, 8725559, 8781017, 12739169

1204. MAR00351
   ATP [cytosol] + H2O [cytosol] + linolenate [cytosol] -> ADP [cytosol] + H+ [cytosol] + linolenate [extracellular] + Pi [cytosol]
   Genes: ABCA1
   Evidence: PMID 16858612

1205. MAR00348
   linolenate [extracellular] -> linolenate [cytosol]
   Genes: SLC27A6 or FABP3 or SLC27A1 or CD36 or SLC27A3 or FABP2 or FABP1 or FABP7 or FABP5 or SLC27A4 or FABP6 or FABP4 or FABP12 or FABP9
   Evidence: PMID 12883891, 12856180, 11023036, 1554704, 18021224, 4553030, 793184, 8725559, 8781017, 12739169

1206. Transport of Octadecenoyl Coeznyme A into the Enterocytes (MAR07155)
   2 oleate [cytosol] <-> 2 oleate [endoplasmic reticulum]
   Genes: FABP1
   Evidence: PMID 9555061, 18511927, 9054409, 9082452, 19019918

1207. Palmitate Er Export (MAR01435)
   palmitate [endoplasmic reticulum] -> palmitate [cytosol] Closed in the default model.

1208. MAR00224
   ATP [cytosol] + H2O [cytosol] + palmitate [cytosol] -> ADP [cytosol] + H+ [cytosol] + palmitate [extracellular] + Pi [cytosol]
   Genes: ABCA1
   Evidence: PMID 16858612

1209. MAR00216
   palmitate [extracellular] -> palmitate [cytosol]
   Genes: SLC27A6 or FABP3 or SLC27A1 or CD36 or SLC27A3 or FABP2 or FABP1 or FABP7 or FABP5 or SLC27A4 or FABP6 or FABP4 or FABP12 or FABP9
   Evidence: PMID 12883891, 12856180, 11023036, 1554704, 18021224, 4553030, 793184, 8725559, 8781017, 12739169 Closed in the default model.

1210. ATP-Binding Cassette (ABC) Tcdb:3.A.1.203.3 (MAR02425)
   ATP [cytosol] + H2O [cytosol] + palmitate [cytosol] -> ADP [cytosol] + H+ [cytosol] + palmitate [peroxisome] + Pi [cytosol]
   Genes: ABCD1
   Evidence: PMID 18619829

1211. MAR09678
   palmitate [peroxisome] -> palmitate [cytosol]

1212. MAR08939, EC 6.2.1.-
   Na+ [extracellular] + palmitate [extracellular] -> Na+ [cytosol] + palmitate [cytosol]
   Genes: SLC27A6 or SLC27A1 or SLC27A3 or SLC27A4 Closed in the default model.

1213. Transport of Hexadecanoate (MAR07157)
   ATP [cytosol] + CoA [cytosol] + palmitate [extracellular] -> AMP [cytosol] + palmitoyl-CoA [cytosol] + PPi [cytosol]
   Genes: SLC27A4
   Evidence: PMID 10518211, 20086080, 12856180, 26635907

1214. MAR03011
   ATP [cytosol] + H2O [cytosol] + palmitoyl-CoA [cytosol] -> ADP [cytosol] + H+ [cytosol] + palmitoyl-CoA [peroxisome] + Pi [cytosol]
   Genes: IDH3G or PDZD4 or ABCD1 or SLC6A8 or PNCK or DUSP9 or SSR4 or SRPK3 or BCAP31 or PLXNB3 or L1CAM
   Evidence: PMID 18619829 Closed in the default model.

1215. Fatty Acid Intracellular Transport (MAR01633)
   palmitoyl-CoA [cytosol] <-> palmitoyl-CoA [peroxisome]

1216. Transport of Palmitoyl Coenzyme A (MAR07190)
   2 palmitoyl-CoA [cytosol] <-> 2 palmitoyl-CoA [endoplasmic reticulum]
   Genes: FABP1
   Evidence: PMID 9555061, 18511927, 9054409, 9082452, 19019918

1217. MAR00225
   palmitolate [extracellular] -> palmitolate [cytosol]
   Genes: SLC27A6 or FABP3 or SLC27A1 or CD36 or SLC27A3 or FABP2 or FABP1 or FABP7 or FABP5 or SLC27A4 or FABP6 or FABP4 or FABP12 or FABP9
   Evidence: PMID 12856180, 12883891, 11023036, 1554704, 18021224, 4553030, 793184, 8725559, 8781017, 12739169 Closed in the default model.

1218. MAR00231
   ATP [cytosol] + H2O [cytosol] + palmitolate [cytosol] -> ADP [cytosol] + H+ [cytosol] + palmitolate [extracellular] + Pi [cytosol]
   Genes: ABCA1
   Evidence: PMID 16858612

1219. MAR06262
   prostaglandin B2 [cytosol] -> prostaglandin B2 [extracellular]
   Genes: SLC22A10
   Evidence: PMID 12883891, 12856180, 11023036, 1554704, 18021224, 4553030, 793184, 8725559, 8781017, 12739169 Closed in the default model.

1220. MAR06172
   glutathionyl-leukotriene C4 [cytosol] + HCO3- [cytosol] + prostaglandin B2 [extracellular] -> glutathionyl-leukotriene C4 [extracellular] + HCO3- [extracellular] + prostaglandin B2 [cytosol]
   Genes: SLCO1B1
   Evidence: PMID 14579113, 11076396 Closed in the default model.

1221. MAR06174
   HCO3- [cytosol] + prostaglandin B2 [extracellular] + S-glutathionyl-ethacrynic acid [cytosol] -> HCO3- [extracellular] + prostaglandin B2 [cytosol] + S-glutathionyl-ethacrynic acid [extracellular]
   Genes: SLCO1B1
   Evidence: PMID 14579113, 11076396 Closed in the default model.

1222. MAR06227
   GSH [cytosol] + HCO3- [cytosol] + prostaglandin B2 [extracellular] -> GSH [extracellular] + HCO3- [extracellular] + prostaglandin B2 [cytosol]
   Genes: SLCO2A1
   Evidence: PMID 11076394, 11076396, 14579113 Closed in the default model.

1223. MAR06255
   leukotriene B4 [cytosol] -> leukotriene B4 [extracellular]
   Genes: SLC22A10
   Evidence: PMID 12883891, 12856180, 11023036, 1554704, 18021224, 4553030, 793184, 8725559, 8781017, 12739169 Closed in the default model.